AGORA2 Salmonella enterica subsp enterica serovar Enteritidis str 638970 15: Alanine and aspartate metabolism
Organism: Salmonella enterica subsp enterica serovar Enteritidis str 638970 15
10 reactions and 17 genes.

- L-alanine ⇌ D-alanine in the cytosol. Alanine Racemase (EC 5.1.1.1), encoded by 938147.3.1187.peg or 938147.3.1743.peg.
- 2 D-alanine + ATP → ADP + D-Alanyl-D-alanine + H+ + phosphate in the cytosol. D-alanine--D-alanine ligase (EC 6.3.2.4), no gene assigned.
- D-alanine + FAD + H2O → FADH2 + Ammonium + Pyruvate in the cytosol. D-Amino acid dehydrogenase (EC 1.4.99.1), encoded by SEEE7015_RS32630.
- N(omega)-(L-Arginino)succinate ⇌ L-arginine + Fumarate in the cytosol. Argininosuccinate Lyase (EC 4.3.2.1), encoded by 938147.3.2058_26.peg or 938147.3.2764_25.peg.
- L-aspartate + ATP + L-citrulline → AMP + N(omega)-(L-Arginino)succinate + H+ + Diphosphate in the cytosol. Argininosuccinate Synthase (EC 6.3.4.5), encoded by 938147.3.4356_23.peg.
- L-aspartate + ATP + L-glutamine + H2O → AMP + L-asparagine + L-glutamate + H+ + Diphosphate in the cytosol. Asparagine Synthase (Glutamine-Hydrolysing) (EC 6.3.5.4), encoded by 938147.3.774_11.peg.
- L-asparagine + H2O → L-aspartate + Ammonium in the cytosol. L-Asparagine Amidohydrolase / Cyanoamino Acid Metabolism / Nitrogen Metabolism Ec:3.5.1.1 Ec:3.5.1.38, encoded by 938147.3.157_15.peg or 938147.3.2841_16.peg or 938147.3.4165_15.peg.
- L-aspartate + ATP + Ammonium → AMP + L-asparagine + H+ + Diphosphate in the cytosol. asparagine synthetase (EC 6.3.1.1), encoded by 938147.3.395.peg.
- L-aspartate → Fumarate + Ammonium in the cytosol. L-aspartase (EC 4.3.1.1), encoded by SEEE7015_RS30490.
- 2-Oxoglutarate + L-aspartate ⇌ L-glutamate + Oxaloacetate in the cytosol. Aspartate Transaminase (EC 2.6.1.1), encoded by 938147.3.1413.peg or 938147.3.1453.peg or 938147.3.1497.peg or 938147.3.2077.peg or 938147.3.3841.peg.

Genes: 938147.3.1187.peg, 938147.3.1743.peg, 938147.3.2058_26.peg, 938147.3.2764_25.peg, 938147.3.4356_23.peg, 938147.3.774_11.peg, 938147.3.395.peg, SEEE7015_RS30490, 938147.3.1413.peg, 938147.3.1453.peg, 938147.3.1497.peg, 938147.3.2077.peg, 938147.3.3841.peg, SEEE7015_RS32630, 938147.3.157_15.peg, 938147.3.2841_16.peg, 938147.3.4165_15.peg